A KEGG organism pathway
Organism: Hydrogenophaga sp. RAC07 (Prokaryotes > Bacteria > Betaproteobacteria > Hydrogenophaga)
Projected from a reference pathway through KEGG orthologs, so not all of it need apply to this organism.
Only part of this genome's gene assignments is listed here.

## Reactions
* L-Aspartate => 4-Phospho-L-aspartate. ATP + L-Aspartate <=> ADP + 4-Phospho-L-aspartate (R00480, EC 2.7.2.4). Catalysed by aspartate kinase: BSY239_1239.
* Sulfate => Adenylyl sulfate. ATP + Sulfate <=> Diphosphate + Adenylyl sulfate (R00529, EC 2.7.7.4). Catalysed by sulfate adenylyltransferase subunit 1: cysN (BSY239_1635); sulfate adenylyltransferase subunit 2: BSY239_1636.
* Pyruvate + L-Aspartate 4-semialdehyde => (2S,4S)-4-Hydroxy-2,3,4,5-tetrahydrodipicolinate. L-Aspartate 4-semialdehyde + Pyruvate <=> (2S,4S)-4-Hydroxy-2,3,4,5-tetrahydrodipicolinate + H2O (R10147, EC 4.3.3.7). Catalysed by 4-hydroxy-tetrahydrodipicolinate synthase: dapA (BSY239_904).
* (2S,4S)-4-Hydroxy-2,3,4,5-tetrahydrodipicolinate => 2,3,4,5-Tetrahydrodipicolinate. 2,3,4,5-Tetrahydrodipicolinate + NAD+ + H2O <=> (2S,4S)-4-Hydroxy-2,3,4,5-tetrahydrodipicolinate + NADH + H+ (R04198, EC 1.17.1.8). Catalysed by 4-hydroxy-tetrahydrodipicolinate reductase: dapB (BSY239_4021).
* (2S,4S)-4-Hydroxy-2,3,4,5-tetrahydrodipicolinate => 2,3,4,5-Tetrahydrodipicolinate. 2,3,4,5-Tetrahydrodipicolinate + NADP+ + H2O <=> (2S,4S)-4-Hydroxy-2,3,4,5-tetrahydrodipicolinate + NADPH + H+ (R04199, EC 1.17.1.8). Catalysed by 4-hydroxy-tetrahydrodipicolinate reductase: dapB.
* (S)-4-Hydroxymandelate => 4-Hydroxyphenylglyoxylate. (S)-4-Hydroxymandelate + Oxygen <=> 4-Hydroxyphenylglyoxylate + Hydrogen peroxide (R06633, EC 1.1.3.46). Catalysed by 4-hydroxymandelate oxidase: BSY239_2087.

## Other genes on the map
* asd (BSY239_2501): aspartate-semialdehyde dehydrogenase [K00133; EC 1.2.1.11]

This pathway is Monobactam biosynthesis - Hydrogenophaga sp. RAC07.
KEGG pathway hyr00261
Class: Metabolism > Biosynthesis of other secondary metabolites

Monobactams are beta-lactam antibiotics containing a monocyclic beta-lactam nucleus, which is structurally different from penicillin and cephalosporin core structures with another fused ring. This diagram shows biosynthesis of nocardicin A, a naturally occurring monobactam, via the pentapeptide formed by condensation of L-4-hydroxyphenylglycine (L-pHPG), L-arginine and L-serine. Other naturally occurring monobactams are also shown but the biosynthetic pathway is not yet fully characterized. Sulfazecin and other 3-aminomonobactamic acid derivatives are derived from serine or threonine, and tabtoxinine-beta-lactam is a phytotoxin. Aztreonam, a synthetic monobactam originally isolated as SQ 26,180 from Chromobacterium violaceum, is the first clinically used monobactam.
